Gut microbiome atlas model msp_0618: Chloroalkane and chloroalkene degradation
Organism: Turicimonas muris (metagenomic species pangenome msp_0618)
3 reactions.
The model file names no subsystems; reactions are grouped by the subsystem or pathway that their identifiers have in BiGG, VMH, KEGG or MetaCyc, so a group may be only a fragment of its pathway.

- H2O + 3-Chloroallyl aldehyde => 3 H+ + trans-3-Chloroacrylic acid in the cytosol. rxn03552 (EC 1.2.1.3), no gene assigned.
- H2O + NAD + 2-Chloroethanal => NADH + 2 H+ + Chloroacetic acid in the cytosol. Chloroacetaldehyde:NAD+ oxidoreductase (EC 1.2.1.3), no gene assigned.
- H2O + cis-3-Chloroallyl aldehyde => 3 H+ + cis-3-Chloroacrylic acid in the cytosol. rxn06890 (EC 1.2.1.3), no gene assigned.